KBase model GCF_001457475.1: Phenylalanine metabolism
Organism: Achromobacter xylosoxidans
9 reactions and 19 genes.
The model file names no subsystems; reactions are grouped by the subsystem or pathway that their identifiers have in BiGG, VMH, KEGG or MetaCyc, so a group may be only a fragment of its pathway.

reaction | equation | compartment | EC | gene rule | PMID
rxn01843_c0: 2-phenylacetamide amidohydrolase | H2O + H+ + 2-Phenylacetamide <=> NH3 + PACT | cytosol | 3.5.1.4 | AT699_RS15780 and AT699_RS01910 and AT699_RS28205 | -
rxn01842_c0: Phenylacetate:CoA ligase | ATP + CoA + PACT => PPi + AMP + 2 H+ + Phenylacetyl-CoA | cytosol | 6.2.1.30 | AT699_RS08200 | -
rxn02416_c0: 3-(2-hydroxyphenyl)propanoate,NADH2:oxygen oxidoreductase(3-hydroxylating) | NADH + O2 + H+ + Melilotate => H2O + NAD + 2,3-Dihydroxyphenylpropanoate | cytosol | 1.14.13.4 | AT699_RS04305 | -
rxn04750_c0: (S)-3-hydroxyacyl-CoA:NAD+ oxidoreductase | NAD + 4 H+ + (3S)-3-Hydroxyadipyl-CoA <=> NADH + 3-Oxoadipyl-CoA | cytosol | 1.1.1.157, 1.1.1.35 | AT699_RS16295 and AT699_RS02175 and AT699_RS23245 and AT699_RS21600 and AT699_RS11215 and AT699_RS19440 and AT699_RS21610 | -
rxn04602_c0: (2E)-3-(3-hydroxyphenyl)prop-2-enoate,NADH:oxygen oxidoreductase (2-hydroxylating) | NADH + O2 + H+ + 3-Coumaric acid => H2O + NAD + 2,3-dihydroxicinnamic acid | cytosol | 1.14.13.127 | AT699_RS04305 | -
rxn01893_c0: 2-oxopent-4-enoate hydratase | H2O + Oxopent-4-enoate => 4-Hydroxy-2-oxovalerate | cytosol | 4.2.1.80 | AT699_RS23215 | -
rxn04601_c0: 3-(3-hydroxyphenyl)propanoate,NADH:oxygen oxidoreductase (2-hydroxylating) | NADH + O2 + H+ + Dihydro-3-coumaric acid => H2O + NAD + 2,3-Dihydroxyphenylpropanoate | cytosol | 1.14.13.127 | AT699_RS04305 | -
rxn00493_c0: L-Phenylalanine:2-oxoglutarate aminotransferase | 2-Oxoglutarate + L-Phenylalanine <=> L-Glutamate + Phenylpyruvate | cytosol | 2.6.1.1, 2.6.1.5, 2.6.1.57 | (AT699_RS09850 and AT699_RS00960 and AT699_RS05730 and AT699_RS07955) or AT699_RS18510 | -
rxn00999_c0: Phenylpyruvate:oxygen oxidoreductase (hydroxylating,decarboxylating) | O2 + Phenylpyruvate => CO2 + 2-Hydroxyphenylacetate | cytosol | 1.13.11.27 | AT699_RS03905 | -

Genes: AT699_RS15780, AT699_RS01910, AT699_RS28205, AT699_RS04305, AT699_RS03905, AT699_RS08200, AT699_RS16295, AT699_RS02175, AT699_RS23245, AT699_RS21600, AT699_RS11215, AT699_RS19440, AT699_RS21610, AT699_RS23215, AT699_RS09850, AT699_RS00960, AT699_RS05730, AT699_RS07955, AT699_RS18510